PheH2_transposed_filled_constrained (YahyaFarooqi/AntiGEM): Methionine Metabolism
Organism: Bacillus subtilis subsp. subtilis str. 168
6 reactions and 6 genes.
The model file names no subsystems; reactions are grouped by the subsystem or pathway that their identifiers have in BiGG, VMH, KEGG or MetaCyc, so a group may be only a fragment of its pathway.

1. Cytosine 5 methyltransferase (CYTOM), EC 2.1.1.37
   5-Methylcytosine + S-Adenosyl-L-homocysteine + H+ => S-Adenosyl-L-methionine + Cytosine  (cytosol)
   Genes: mtbP [BSU20250]

2. Homoserine O-succinyltransferase (HSST), EC 2.3.1.46
   L-Homoserine + Succinyl-CoA => Coenzyme A + O-Succinyl-L-homoserine  (cytosol)
   Genes: metAA [BSU21910]

3. O succinylhomoserine lyase  H2S (SHSL2), EC 2.5.1.48, 2.5.1.-
   Hydrogen sulfide + O-Succinyl-L-homoserine => L-Homocysteine + Succinate  (cytosol)
   Genes: metI [BSU11870]

4. Cystathionine beta synthase (CYSTS), EC 4.2.1.22
   L-Homocysteine + L-Serine => L-Cystathionine + H2O  (cytosol)
   Genes: mccA [BSU27260]

5. Cystathionine g lyase (CYSTGL), EC 4.4.1.1
   L-Cystathionine + H2O => 2-Oxobutanoate + L-Cysteine + Ammonium  (cytosol)
   Genes: mccB [BSU27250]

6. Methionine synthase (METS), EC 2.1.1.13
   5-Methyltetrahydrofolate + L-Homocysteine => H+ + L-Methionine + 5,6,7,8-Tetrahydrofolate  (cytosol)
   Genes: metE [BSU13180]